L-arginine degradation IV (arginine decarboxylase/agmatine deiminase pathway) in an organism or community that the file does not name
Subsystem of Model Exported from COBRA Toolbox (duartetorreserick/Genome-scale_metabolic_reconstruction), a genome-scale metabolic model of an organism or community that the file does not name. It holds 3 reactions and 6 genes.
The model file names no subsystems; reactions are grouped by the subsystem or pathway that their identifiers have in BiGG, VMH, KEGG or MetaCyc, so a group may be only a fragment of its pathway.

- H+ + L-arginine => CO2 + agmatine in the cytosol. L-Arginine carboxy-lyase (EC 4.1.1.19), encoded by G_PHVUL.009G002500 or G_PHVUL.011G051400 or G_PHVUL.011G051300 or G_PHVUL.011G051100. Rhea 17644; KEGG R00566.
- H2O + agmatine => ammonium + N-carbamoylputrescine in the cytosol. Agmatine iminohydrolase (EC 3.5.3.12), encoded by G_PHVUL.003G180900. Rhea 18038; KEGG R01416.
- 2 H+ + H2O + N-carbamoylputrescine => CO2 + ammonium + putrescine in the cytosol. N-Carbamoylputrescine amidohydrolase (EC 3.5.1.53), encoded by G_PHVUL.005G123100. Rhea 22285; KEGG R01152.